EMBL GEMs Catabacter hongkongensis HKU16: Lysine biosynthesis
Organism: Catabacter hongkongensis HKU16
3 reactions and 2 genes.
The model file names no subsystems; reactions are grouped by the subsystem or pathway that their identifiers have in BiGG, VMH, KEGG or MetaCyc, so a group may be only a fragment of its pathway.

- Acetyl-CoA + H2O + 2,3,4,5-Tetrahydrodipicolinate → CoA + N-Acetyl-L-2-amino-6-oxopimelate in the cytosol. L-2,3,4,5-tetrahydrodipicolinate N2-acetyltransferase (EC 2.3.1.89), encoded by WP_046444245.1.
- L-Glutamate + N-Acetyl-L-2-amino-6-oxopimelate ⇌ 2-Oxoglutarate + N6-Acetyl-LL-2,6-diaminoheptanedioate in the cytosol. E N-acetyl-L,L-diaminopimelate aminotransferase (EC 2.6.1.-), encoded by WP_046442447.1.
- H2O + N6-Acetyl-LL-2,6-diaminoheptanedioate ⇌ LL-2,6-Diaminoheptanedioate + Acetate in the cytosol. N-acetyl-L,L-diaminopimelate deacetylase (EC 3.5.1.47), no gene assigned.

Genes: WP_046442447.1, WP_046444245.1